One subsystem of AGORA2 Salmonella enterica subsp enterica serovar Choleraesuis str, a genome-scale metabolic model of Salmonella enterica subsp enterica serovar Choleraesuis str, version 2.01: 4 reactions and 2 genes.

- Coniferaldehyde + H2O + NADP+ <=> Ferulate + 2 H+ + NADPH in the cytosol. Coniferyl aldehyde:NADP oxidoreductase, encoded by SEEC0708_RS10295 or WP_000173208.1.
- Coniferaldehyde + H2O + NAD+ <=> Ferulate + 2 H+ + NADH in the cytosol. Coniferyl aldehyde:NAD oxidoreductase, encoded by WP_000173208.1 or SEEC0708_RS10295.
- H2O + NADP+ + Sinapaldehyde <=> 2 H+ + NADPH + Sinapate in the cytosol. sinapoyl aldehyde:NADP oxidoreductase, encoded by WP_000173208.1 or SEEC0708_RS10295.
- H2O + NAD+ + Sinapaldehyde <=> 2 H+ + NADH + Sinapate in the cytosol. sinapoyl aldehyde:NAD oxidoreductase, encoded by SEEC0708_RS10295 or WP_000173208.1.

Genes: SEEC0708_RS10295, WP_000173208.1

Subsystem: Phenylpropanoid biosynthesis